Fructose and mannose metabolism in Mycoplasma hyopneumoniae (strain J / ATCC 25934 / NCTC 10110)
Subsystem of Path2Models BMID000000141185, a genome-scale metabolic model of Mycoplasma hyopneumoniae (strain J / ATCC 25934 / NCTC 10110). It holds 12 reactions and 14 genes.
The model assigns no subsystems; reactions are grouped by the KEGG pathway of their KEGG reaction, so a group may be only a fragment of its pathway. Arrows are two-way because the pipeline did not curate directions.

reaction | equation | compartment | EC | gene rule | PMID
D-fructose-1,6-bisphosphate D-glyceraldehyde-3-phosphate-lyase (glycerone-phosphate-forming) | D-fructofuranose 1,6-bisphosphate(4-) <-> D-glyceraldehyde 3-phosphate + glycerone phosphate | intracellular | 4.1.2.13 | fba [MHJ_0014] or MHJ_RS03035 [MHJ_0574] or MetaCyc_GJ59_14_MONOMER or MetaCyc_GJ59_594_MONOMER | -
D-glyceraldehyde-3-phosphate aldose-ketose-isomerase | glycerone phosphate <-> D-glyceraldehyde 3-phosphate | intracellular | 5.3.1.1 | tpiA [MHJ_0099] or MetaCyc_GJ59_109_MONOMER | -
D-Fructose 1-phosphate D-glyceraldehyde-3-phosphate-lyase | D-glyceraldehyde + glycerone phosphate <-> D-fructofuranose 1-phosphate(2-) | intracellular | 4.1.2.13 | fba [MHJ_0014] or MHJ_RS03035 [MHJ_0574] or MetaCyc_GJ59_14_MONOMER or MetaCyc_GJ59_594_MONOMER | -
Protein-N(pai)-phosphohistidine:sugar N(pai)-phosphotransferase | 2 H(+) + Protein histidine + D-fructofuranose 1-phosphate(2-) <-> beta-D-fructofuranose + Protein N(pi)-phospho-L-histidine | intracellular | 2.7.1.69 | MHJ_RS02615 [MHJ_0489] | -
Protein-N(pai)-phosphohistidine:sugar N(pai)-phosphotransferase | 2 H(+) + Protein histidine + D-sorbitol-6-phosphate <-> D-mannitol + Protein N(pi)-phospho-L-histidine | intracellular | 2.7.1.69 | MHJ_RS02925 [MHJ_0552] or MHJ_RS02935 [MHJ_0554] | -
ATP:D-fructose 1-phosphotransferase | H(+) + ADP + D-fructofuranose 1-phosphate(2-) <-> beta-D-fructofuranose + ATP | intracellular | 2.7.1.3 | MHJ_RS02615 [MHJ_0489] | -
ATP:D-fructose-6-phosphate 1-phosphotransferase | H(+) + D-fructofuranose 1,6-bisphosphate(4-) + ADP <-> ATP + beta-D-fructofuranose 6-phosphate(2-) | intracellular | 2.7.1.11 | pfkA [MHJ_0107] or MetaCyc_GJ59_117_MONOMER | -
D-Mannitol-1-phosphate:NAD+ 5-oxidoreductase | H(+) + NADH(2-) + beta-D-fructofuranose 6-phosphate(2-) <-> NAD(+) + D-sorbitol-6-phosphate | intracellular | 1.1.1.140, 1.1.1.17 | MHJ_RS02930 [MHJ_0553] | -
D-mannose-6-phosphate aldose-ketose-isomerase | beta-D-fructofuranose 6-phosphate(2-) <-> D-mannopyranose 6-phosphate(2-) | intracellular | 5.3.1.8 | MHJ_RS02625 [MHJ_0491] or MetaCyc_GJ59_512_MONOMER | -
D-Fructose-1,6-bisphosphate 1-phosphohydrolase | H2O + D-fructofuranose 1,6-bisphosphate(4-) <-> beta-D-fructofuranose 6-phosphate(2-) + phosphate | intracellular | 3.1.3.11 | pfkA [MHJ_0107] | -
diphosphate:D-fructose-6-phosphate 1-phosphotransferase | H(+) + D-fructofuranose 1,6-bisphosphate(4-) + phosphate <-> diphosphate(3-) + beta-D-fructofuranose 6-phosphate(2-) | intracellular | 2.7.1.90 | pfkA [MHJ_0107] | -
R02438 | L-rhamnofuranose <-> L-rhamnopyranose | intracellular | - | - | -